# Cardiolipin Biosynthesis CL(a-13:0/i-14:0/a-13:0/i-12:0) (SMP0045922, PW046828)

Organism: Homo sapiens
Category: Disease

## Summary
Cardiolipin (CL) is an important component of the inner mitochondrial membrane where it constitutes about 20% of the total lipid composition. It is essential for the optimal function of numerous enzymes that are involved in mitochondrial energy metabolism. (Wikipedia) Cardiolipin biosynthesis occurs mainly in the mitochondria, but there also exists an alternative synthesis route for CDP-diacylglycerol that takes place in the endoplasmic reticulum. This second route may supplement this pathway. All membrane-localized enzymes are coloured dark green in the image. First, dihydroxyacetone phosphate (or glycerone phosphate) from glycolysis is used by the cytosolic enzyme glycerol-3-phosphate dehydrogenase [NAD(+)] to synthesize sn-glycerol 3-phosphate. Second, the mitochondrial outer membrane enzyme glycerol-3-phosphate acyltransferase esterifies an acyl-group to the sn-1 position of sn-glycerol 3-phosphate to form 1-acyl-sn-glycerol 3-phosphate (lysophosphatidic acid or LPA). Third, the enzyme 1-acyl-sn-glycerol-3-phosphate acyltransferase converts LPA into phosphatidic acid (PA or 1,2-diacyl-sn-glycerol 3-phosphate) by esterifying an acyl-group to the sn-2 position of the glycerol backbone. PA is then transferred to the inner mitochondrial membrane to continue cardiolipin synthesis. Fourth, magnesium-dependent phosphatidate cytidylyltransferase catalyzes the conversion of PA into CDP-diacylglycerol. Fifth, CDP-diacylglycerol--glycerol-3-phosphate 3-phosphatidyltransferase synthesizes phosphatidylglycerophosphate (PGP). Sixth, phosphatidylglycerophosphatase and protein-tyrosine phosphatase dephosphorylates PGP to form phosphatidylglycerol (PG). Last, cardiolipin synthase catalyzes the synthesis of cardiolipin by transferring a phosphatidyl group from a second CDP-diacylglycerol to PG. It requires a divalent metal cation cofactor. Newly synthesized cardiolipins undergo remodeling, a process carried out by the enzyme tafazzin. A mutated tafazzin gene disrupts this post-synthetic remodeling and causes Barth syndrome (BTHS), an X-linked human disease (PMID: 16973164). BTHS patients seem to lack acyl specificity and consequently, many potential cardiolipin species can exist (PMID: 16226238).

## Reactions and transport
1. NADH + Dihydroxyacetone phosphate + Hydrogen Ion => NAD + Glycerol 3-phosphate; enzyme: Glycerol-3-phosphate dehydrogenase [NAD(+)], cytoplasmic (GPD1)
2. Anteisotridecanoyl-CoA + Glycerol 3-phosphate => Coenzyme A + LPA(a-13:0/0:0); enzyme: Glycerol-3-phosphate acyltransferase 1, mitochondrial (GPAM)
3. LPA(a-13:0/0:0) + Isotetradecanoyl-CoA => Coenzyme A + PA(a-13:0/i-14:0); enzyme: 1-acyl-sn-glycerol-3-phosphate acyltransferase epsilon (AGPAT5)
4. Cytidine triphosphate + PA(a-13:0/i-14:0) => CDP-DG(a-13:0/i-14:0) + Pyrophosphate; enzyme: Phosphatidate cytidylyltransferase 2 (CDS2); EC 2.7.7.41
5. CDP-DG(a-13:0/i-14:0) + Glycerol 3-phosphate => Cytidine monophosphate + PGP(a-13:0/i-14:0); enzyme: CDP-diacylglycerol--glycerol-3-phosphate 3-phosphatidyltransferase, mitochondrial (PGS1); EC 2.7.8.5
6. Water + PGP(a-13:0/i-14:0) => PG(a-13:0/i-14:0) + Phosphate; enzyme: Phosphatidylglycerophosphatase and protein-tyrosine phosphatase 1 (PTPMT1)
7. CDP-DG(a-13:0/i-12:0) + PG(a-13:0/i-14:0) => CL(a-13:0/i-14:0/a-13:0/i-12:0) + Cytidine monophosphate; enzyme: Cardiolipin synthase (CRLS1)

## Linked pathways
Glycolysis via Dihydroxyacetone phosphate

## Proteins
Phosphatidate cytidylyltransferase 2 (CDS2, O95674); Cardiolipin synthase (CRLS1, Q9UJA2); CDP-diacylglycerol--glycerol-3-phosphate 3-phosphatidyltransferase, mitochondrial (PGS1, Q32NB8); Glycerol-3-phosphate acyltransferase 1, mitochondrial (GPAM, Q9HCL2); Glycerol-3-phosphate dehydrogenase [NAD(+)], cytoplasmic (GPD1, P21695); Phosphatidylglycerophosphatase and protein-tyrosine phosphatase 1 (PTPMT1, Q8WUK0); 1-acyl-sn-glycerol-3-phosphate acyltransferase epsilon (AGPAT5, Q9NUQ2)

## Metabolites
Anteisotridecanoyl-CoA; CDP-DG(a-13:0/i-12:0); CDP-DG(a-13:0/i-14:0); CL(a-13:0/i-14:0/a-13:0/i-12:0); Coenzyme A; Cytidine monophosphate; Cytidine triphosphate; Dihydroxyacetone phosphate; Glycerol 3-phosphate; Hydrogen Ion; Isotetradecanoyl-CoA; LPA(a-13:0/0:0); NAD; NADH; PA(a-13:0/i-14:0); PG(a-13:0/i-14:0); PGP(a-13:0/i-14:0); Phosphate; Pyrophosphate; Water

## References
PMID 16678169, PMID 21173190, PMID 22409430, PMID 18238778, PMID 16460752, PMID 24549054, PMID 7772607, PMID 14702039, PMID 17974005